860.19 (emmamglass/PATHGENN): genome-scale metabolic model of Fusobacterium periodonticum
File 860.19.sbml in the GitHub repository emmamglass/PATHGENN.

The model has 860 reactions, 957 metabolites and 604 genes. Metabolites by compartment: cytosol 917, extracellular 40.
The model file names no subsystems; reactions are grouped by the subsystem or pathway that their identifiers have in BiGG, VMH, KEGG or MetaCyc, so a group may be only a fragment of its pathway.

Subsystems (reactions, genes):
- Reactions with no subsystem: 85, 75
- Purine metabolism: 55, 56
- Exchange and demand reactions: 50, 0
- Porphyrin and chlorophyll metabolism: 38, 39
- Transport: 34, 0
- Fatty acid biosynthesis: 33, 12
- Pyrimidine metabolism: 31, 34
- Cysteine and methionine metabolism: 23, 24
- Glycolysis / Gluconeogenesis: 23, 25
- Arginine and proline metabolism: 19, 16
- Glycine, serine and threonine metabolism: 18, 19
- Lipopolysaccharide biosynthesis: 17, 22
- One carbon pool by folate: 16, 11
- Valine, leucine and isoleucine biosynthesis: 16, 8
- Phenylalanine, tyrosine and tryptophan biosynthesis: 16, 16
- Amino sugar and nucleotide sugar metabolism: 15, 15
- Glycerophospholipid metabolism: 15, 19
- Alanine, aspartate and glutamate metabolism: 14, 13
- Folate biosynthesis: 13, 10
- Pantothenate and CoA biosynthesis: 13, 11
- Ubiquinone and other terpenoid-quinone biosynthesis: 13, 8
- Nicotinate and nicotinamide metabolism: 12, 13
- Terpenoid backbone biosynthesis: 11, 9
- Valine, leucine and isoleucine degradation: 10, 6
- Pentose phosphate pathway: 9, 11
- Riboflavin metabolism: 9, 9
- Pyruvate metabolism: 8, 14
- Starch and sucrose metabolism: 7, 7
- Galactose metabolism: 7, 5
- Phenylalanine metabolism: 7, 12
- Thiamine metabolism: 7, 9
- Glutathione metabolism: 7, 7
- Histidine metabolism: 7, 8
- Selenocompound metabolism: 7, 15
- Lysine degradation: 7, 7
- Fatty Acid Degradation: 7, 6
- Biotin metabolism: 7, 7
- Tryptophan metabolism: 6, 11
- Propanoate metabolism: 6, 9
- Lysine biosynthesis: 6, 11
- Peptidoglycan biosynthesis: 6, 8
- Glycerolipid metabolism: 6, 5
- Limonene and pinene degradation: 6, 3
- Glucosinolate biosynthesis: 6, 1
- Aminobenzoate degradation: 5, 8
- Fructose and mannose metabolism: 5, 8
- Butanoate metabolism: 5, 7
- Drug metabolism - other enzymes: 5, 5
- Nitrogen metabolism: 5, 8
- Taurine and hypotaurine metabolism: 5, 5
- Vitamin B6 metabolism: 4, 2
- D-Glutamine and D-glutamate metabolism: 4, 5
- Methane metabolism: 4, 5
- Streptomycin biosynthesis: 4, 8
- beta-Alanine metabolism: 4, 4
- Benzoate degradation: 4, 4
- Sulfur metabolism: 4, 4
- Ascorbate and aldarate metabolism: 4, 4
- Carbon fixation in photosynthetic organisms: 3, 3
- Glyoxylate and dicarboxylate metabolism: 3, 3
- Citrate cycle (TCA cycle): 3, 4
- Chloroalkane and chloroalkene degradation: 3, 2
- Sphingolipid metabolism: 3, 4
- fatty acid beta-oxidation II (peroxisome): 3, 3
- Monoterpenoid biosynthesis: 3, 1
- Toluene degradation: 3, 1
- Butirosin and neomycin biosynthesis: 2, 3
- Caprolactam degradation: 2, 2
- D-Alanine metabolism: 2, 3
- Tyrosine metabolism: 2, 2
- Aminoacyl-tRNA biosynthesis: 2, 5
- Carotenoid biosynthesis: 2, 2
- Arachidonic acid metabolism: 2, 2
- Styrene degradation: 2, 4
- Pentose and glucuronate interconversions: 2, 2
- Biosynthesis of ansamycins: 1, 2
- N-Glycan biosynthesis: 1, 2
- trehalose degradation I (low osmolarity): 1, 1
- Biosynthesis of unsaturated fatty acids: 1, 3
- molybdenum cofactor biosynthesis: 1, 2
- glycerol degradation V: 1, 3
- Kdo transfer to lipid IVA III (Chlamydia): 1, 3
- superpathway of seleno-compound metabolism: 1, 2
- citrate lyase activation: 1, 3
- Penicillin and cephalosporin biosynthesis: 1, 1
- Steroid degradation: 1, 1
- superpathway of (Kdo)2-lipid A biosynthesis: 1, 1
- acetyl-CoA fermentation to butanoate II: 1, 1
- Fatty acid elongation: 1, 1
- Carbon fixation pathways in prokaryotes: 1, 1
- Steroid hormone biosynthesis: 1, 1
- C5-Branched dibasic acid metabolism: 1, 2
- Phenylpropanoid biosynthesis: 1, 1
- Fluorobenzoate degradation: 1, 1
- Chlorocyclohexane and chlorobenzene degradation: 1, 1
- Cyanoamino acid metabolism: 1, 1
- superpathway of phospholipid biosynthesis I (bacteria): 1, 0
- iron reduction and absorption: 1, 0
- coenzyme B/coenzyme M regeneration IV (H2-dependent): 1, 0
- nitrate reduction II (assimilatory): 1, 0
- nitrate reduction VI (assimilatory): 1, 0
- superpathway of fatty acid biosynthesis II (plant): 1, 0
- C4 photosynthetic carbon assimilation cycle, NAD-ME type: 1, 0

Biomass reaction Biomass Reaction: 0.4 Protein biosynthesis + 0.15 RNA transcription + 0.05 DNA replication + 0.05 Lipid + 0.2 Cofactor Pool + 20 H2O + 20 ATP => Biomass + 20 ADP + 20 Phosphate